Folate metabolism in Komagataella pastoris
Subsystem of Pichia pastoris genome-scale metabolic model (pkocabas80/iPichia2), a genome-scale metabolic model of Komagataella pastoris. It holds 5 reactions and 1 gene.

reaction | equation | compartment | EC | gene rule | PMID
Dihydroneopterin triphosphate pyrophosphatase | h2o + 2-amino-4-hydroxy-6-(erythro-1,2,3-trihydroxypropyl)dihydropteridine triphosphate -> diphosphate + h+ + dihydroneopterin monophosphate | cytosol | 3.6.1.- | - | -
aminomethyltransferase | h2o + 5,10-methenyltetrahydrofolate -> h+ + 5-formyltetrahydrofolate | cytosol | 2.1.2.10 | - | -
formyltetrahydrofolate dehydrogenase | h2o + nadp + 10-formyltetrahydrofolate -> h+ + co2 + nadph + tetrahydrofolate | cytosol | 1.5.1.6 | - | -
formyltetrahydrofolate dehydrogenase | h2o + nadp + 10-formyltetrahydrofolate -> h+ + co2 + nadph + tetrahydrofolate | mitochondria | 1.5.1.6 | - | -
5-formethyltetrahydrofolate cyclo-ligase, mitochondrial | atp + 5-formyltetrahydrofolate -> phosphate + adp + 5,10-methenyltetrahydrofolate | mitochondria | 6.3.3.2 | COBRAProtein877 | -